# Glycerolipid metabolism - Bacillus velezensis AS43.3
KEGG pathway bamp00561
Organism: Bacillus velezensis AS43.3 (Prokaryotes > Bacteria > Bacilli > Bacillus)
Derived from the reference map by orthology, which does not show that the pathway is active here.
Class: Metabolism > Lipid metabolism

[Acylglycerol degradation (module M00098, partly present)]
1. Triacylglycerol => 1,2-Diacyl-sn-glycerol. Triacylglycerol + H2O <=> 1,2-Diacyl-sn-glycerol + Fatty acid (R02250, EC 3.1.1.3). Catalysed by triacylglycerol lipase: B938_01255.
2. 1,2-Diacyl-sn-glycerol => 1-Acylglycerol. 1,2-Diacyl-sn-glycerol + H2O <=> 1-Acylglycerol + Fatty acid (R02687, EC 3.1.1.3). Catalysed by triacylglycerol lipase: B938_01255.
3. 1-Acylglycerol => Glycerol. Reaction R01351. No gene is listed for this step.

[Further reactions]
1-Acyl-sn-glycerol 3-phosphate => Phosphatidate. Phosphatidate + CoA <=> 1-Acyl-sn-glycerol 3-phosphate + Acyl-CoA (R02241, EC 2.3.1.51). Catalysed by 1-acyl-sn-glycerol-3-phosphate acyltransferase: B938_04675, B938_10310.
Glycerol => sn-Glycerol 3-phosphate. ATP + Glycerol <=> ADP + sn-Glycerol 3-phosphate (R00847, EC 2.7.1.30). Catalysed by glycerol kinase: glpK (B938_04560).
Acyl phosphate + sn-Glycerol 3-phosphate => 1-Acyl-sn-glycerol 3-phosphate. Acyl phosphate + sn-Glycerol 3-phosphate <=> 1-Acyl-sn-glycerol 3-phosphate + Orthophosphate (R12241, EC 2.3.1.275). Catalysed by acyl phosphate:glycerol-3-phosphate acyltransferase: B938_09255.
1,2-Diacyl-sn-glycerol => Phosphatidate. ATP + 1,2-Diacyl-sn-glycerol <=> ADP + Phosphatidate (R02240, EC 2.7.1.107). Catalysed by diacylglycerol kinase (ATP): B938_03310.
1,2-Diacyl-sn-glycerol => 3-D-Glucosyl-1,2-diacylglycerol. UDP-glucose + 1,2-Diacyl-sn-glycerol <=> UDP + 3-D-Glucosyl-1,2-diacylglycerol (R02689, EC 2.4.1.315). Catalysed by processive 1,2-diacylglycerol beta-glucosyltransferase: B938_10370.
3-D-Glucosyl-1,2-diacylglycerol => Diglucosyldiacylglycerol. 3-D-Glucosyl-1,2-diacylglycerol + UDP-glucose <=> Diglucosyldiacylglycerol + UDP (R04377, EC 2.4.1.315). Catalysed by processive 1,2-diacylglycerol beta-glucosyltransferase: B938_10370.
Diglucosyldiacylglycerol => Glycerophosphoglycoglycerolipid. Phosphatidylglycerol + Diglucosyldiacylglycerol <=> 1,2-Diacyl-sn-glycerol + Glycerophosphoglycoglycerolipid (R05081, EC 2.7.8.20). Catalysed by lipoteichoic acid synthase: B938_03560, B938_03800, B938_15605.
Digalactosyl-diacylglycerol => 1,2-Diacyl-3-beta-D-galactosyl-sn-glycerol. Digalactosyl-diacylglycerol + H2O <=> 1,2-Diacyl-3-beta-D-galactosyl-sn-glycerol + D-Galactose (R04470, EC 3.2.1.22). Catalysed by alpha-galactosidase: B938_14080.
alpha-Kojibiosyldiacylglycerol => Glycerophosphoglycoglycerolipid. Phosphatidylglycerol + alpha-Kojibiosyldiacylglycerol <=> 1,2-Diacyl-sn-glycerol + Glycerophosphoglycoglycerolipid (R10849, EC 2.7.8.20). Catalysed by lipoteichoic acid synthase: B938_03560, B938_03800, B938_15605.
Glycerol <=> Glycerone. Glycerol + NAD+ <=> Glycerone + NADH + H+ (R01034, EC 1.1.1.6). Catalysed by glycerol dehydrogenase: gldA (B938_02750).
D-Glyceraldehyde <=> D-Glycerate. D-Glyceraldehyde + NAD+ + H2O <=> D-Glycerate + NADH + H+ (R01752, EC 1.2.1.3). Catalysed by aldehyde dehydrogenase (NAD+): B938_09865, B938_13770, B938_18915.
D-Glycerate => 2-Phospho-D-glycerate. D-Glycerate + ATP <=> 2-Phospho-D-glycerate + ADP (R08572, EC 2.7.1.165). Catalysed by glycerate 2-kinase: B938_00070.
Glycerol <=> D-Glyceraldehyde. Glycerol + NADP+ <=> D-Glyceraldehyde + NADPH + H+ (R01041, EC 1.1.1.2). Catalysed by alcohol dehydrogenase (NADP+): B938_02615.
Acyl-[acyl-carrier protein] => Acyl phosphate. Acyl-[acyl-carrier protein] + Orthophosphate <=> Acyl phosphate + Acyl-carrier protein (R12240, EC 2.3.1.274). Catalysed by phosphate acyltransferase: B938_08160.
